One subsystem of Gut microbiome atlas model msp_0392, a genome-scale metabolic model of Firmicutes bacterium CAG:238 (metagenomic species pangenome msp_0392): 15 reactions.
The model file names no subsystems; reactions are grouped by the subsystem or pathway that their identifiers have in BiGG, VMH, KEGG or MetaCyc, so a group may be only a fragment of its pathway.

1. L-Serine hydro-lyase (adding indoleglycerol-phosphate), EC 4.2.1.20
   L-Serine + indol -> H2O + L-Tryptophan  (cytosol)

2. L-Arogenate hydro-lyase (decarboxylating), EC 4.2.1.51, 4.2.1.91
   H+ + Pretyrosine -> H2O + CO2 + L-Phenylalanine  (cytosol)

3. L-Aspartate:2-oxoglutarate aminotransferase, EC 2.6.1.57, 2.6.1.78
   Oxaloacetate + Pretyrosine <-> L-Aspartate + Prephenate  (cytosol)

4. Prephenate hydro-lyase (decarboxylating), EC 4.2.1.51, 4.2.1.91
   H+ + Prephenate -> H2O + CO2 + Phenylpyruvate  (cytosol)

5. Prephenate:NAD+ oxidoreductase(decarboxylating), EC 1.3.1.12, 1.3.1.43, 1.3.1.52
   NAD + Prephenate -> NADH + CO2 + p-hydroxyphenylpyruvate  (cytosol)

6. Phosphoenolpyruvate:D-erythrose-4-phosphate, EC 2.5.1.54, 4.1.2.15
   H2O + Phosphoenolpyruvate + D-Erythrose4-phosphate -> Phosphate + H+ + DAHP  (cytosol)

7. 2-Dehydro-3-deoxy-D-arabino-heptonate 7-phosphate phosphate-lyase, EC 4.2.3.4, 4.6.1.3
   DAHP -> Phosphate + H+ + 5-Dehydroquinate  (cytosol)

8. 3-Dehydroquinate hydro-lyase, EC 4.2.1.10
   5-Dehydroquinate -> H2O + 3-Dehydroshikimate  (cytosol)

9. (1S,2R)-1-C-(indol-3-yl)glycerol 3-phosphate, EC 4.1.2.8, 4.2.1.20
   Glyceraldehyde3-phosphate + indol -> Indoleglycerol phosphate  (cytosol)

10. ATP:shikimate 3-phosphotransferase, EC 2.7.1.71
   ATP + Shikimate -> ADP + 3-phosphoshikimate  (cytosol)

11. Phosphoenolpyruvate:3-phosphoshikimate, EC 2.5.1.19
   Phosphoenolpyruvate + 3-phosphoshikimate <-> Phosphate + H+ + 5-O--1-Carboxyvinyl-3-phosphoshikimate  (cytosol)

12. 5-O-(1-Carboxyvinyl)-3-phosphoshikimate phosphate-lyase, EC 4.2.3.5
   5-O--1-Carboxyvinyl-3-phosphoshikimate -> Phosphate + H+ + Chorismate  (cytosol)

13. Chorismate pyruvate-lyase (amino-accepting), EC 4.1.3.27
   NH3 + Chorismate -> H2O + Pyruvate + H+ + Anthranilate  (cytosol)

14. Chorismate pyruvate-lyase (amino-accepting), EC 4.1.3.27
   L-Glutamine + Chorismate -> Pyruvate + L-Glutamate + H+ + Anthranilate  (cytosol)

15. Chorismate pyruvatemutase, EC 5.4.99.5
   Chorismate -> Prephenate  (cytosol)

Subsystem: Phenylalanine, tyrosine and tryptophan biosynthesis